AGORA2 Helicobacter pylori Hp P 8b: ROS detoxification
Organism: Helicobacter pylori Hp P 8b
3 reactions and 7 genes.
Reactions are grouped by the subsystem they have in other AGORA2 strains.

1. Superoxide Dismutase (SPODM), EC 1.15.1.1
   2 H+ + 2 superoxide -> Hydrogen peroxide + O2  (cytoplasm)
   Genes: AYS22_RS05410
   KEGG R00275; MetaNetX MNXR104498

2. hydrogen peroxide reductase (thioredoxin) (THIORDXi), EC 1.11.1.7
   Hydrogen peroxide + Reduced thioredoxin -> 2 H2O + Oxidized thioredoxin  (cytoplasm)
   Genes: AYS22_RS04245 or AYS22_RS07660
   MetaNetX MNXR84323

3. Hydrogen-Peroxide:Hydrogen-Peroxide Oxidoreductase Ec:1.11.1.6 (r0010)
   2 Hydrogen peroxide -> 2 H2O + O2  (cytoplasm)
   Genes: WP_000719622.1 or AYS22_RS04480 or WP_000247377.1 or AYS22_RS02675 or AYS22_RS04480 or WP_000719622.1 or WP_000247377.1 or AYS22_RS02675
   MetaNetX MNXR1045

Genes: AYS22_RS05410, AYS22_RS04245, AYS22_RS07660, WP_000719622.1, AYS22_RS04480, WP_000247377.1, AYS22_RS02675